AGORA2 Escherichia coli KTE224: Lysine metabolism
Organism: Escherichia coli KTE224
21 reactions and 25 genes.

- N2-Acetyl-L-aminoadipyl-delta-phosphate + NADPH → N2-Acetyl-L-aminoadipate semialdehyde + NADP+ + phosphate in the cytosol. Lysine biosynthesis AAA pathway 2/AcetylCoA to Lysine, encoded by WP_001289178.1 or WP_000799949.1 or A17M_RS02225.
- H2O + Lysopine + NADP+ ⇌ H+ + L-lysine + NADPH + Pyruvate in the cytosol. N2-(D-1-carboxylethyl)-L-lysine:NADP+ oxidoreductase (L-lysine-forming), encoded by A17M_RS18160 or WP_001298540.1.
- L-lysine ⇌ (3S)-3,6-Diaminohexanoate in the cytosol. Lysine 2,3-aminomutase (EC 5.4.3.2), encoded by A17M_RS20885.
- H+ + L-lysine → 1,5-Diaminopentane + CO2 in the cytosol. lysine decarboxylase (EC 4.1.1.18), encoded by (WP_001295380.1 or WP_000978629.1) or A17M_RS21380 or A17M_RS22980.
- 1,5-Diaminopentane + 2-Oxoglutarate → L-glutamate + H2O + H+ + Piperideine in the cytosol. Cadaverine aminotranferase, no gene assigned.
- 5-Aminopentanoate + 2-Oxoglutarate ⇌ L-glutamate + 5-Oxopentanoate in the cytosol. 5-aminopentanoate:2-oxoglutarate aminotransferase (EC 2.6.1.48), no gene assigned.
- 2-Oxoglutarate + N-Succinyl-LL-2,6-diaminoheptanedioate ⇌ L-glutamate + N-Succinyl-2-L-amino-6-oxoheptanedioate in the cytosol. succinyldiaminopimelate transaminase (EC 2.6.1.17), encoded by 1181770.3.3733_8.peg.
- H2O + NAD+ + 5-Oxopentanoate ⇌ Glutarate + 2 H+ + NADH in the cytosol. glutarate-semialdehyde:NAD+ oxidoreductase (EC 1.2.1.20), no gene assigned.
- ATP + CoA + Glutarate → ADP + glutaryl-CoA(5-) + phosphate in the cytosol. glutaryl-CoA synthetase (EC 6.2.1.6), no gene assigned.
- 2 H2O + NAD+ + Piperideine → 5-Aminopentanoate + H+ + NADH in the cytosol. Piperideine dehydrogenase (EC 1.5.1), no gene assigned.
- L-lysine ⇌ D-lysine in the cytosol. Lysine racemase, encoded by A17M_RS00045 or A17M_RS08145.
- D-lysine ⇌ 2,5-Diaminohexanoate in the cytosol. D-2,6-Diaminohexanoic acid 5,6-aminomutase, encoded by WP_000045295.1.
- L-Aspartate 4-semialdehyde + Pyruvate ⇌ 4-hydroxy-tetrahydrodipicolinate + H2O + H+ in the cytosol. 4-hydroxy-tetrahydrodipicolinate synthase, encoded by 1181770.3.2677.peg or 1181770.3.748.peg.
- 4-hydroxy-tetrahydrodipicolinate + H+ + NADH ⇌ H2O + NAD+ + 2,3,4,5-Tetrahydrodipicolinate in the cytosol. 4-hydroxy-tetrahydrodipicolinate reductase, encoded by 1181770.3.71.peg.
- H2O + Succinyl-CoA + 2,3,4,5-Tetrahydrodipicolinate → CoA + N-Succinyl-2-L-amino-6-oxoheptanedioate in the cytosol. tetrahydrodipicolinate succinylase (EC 2.3.1.117), encoded by 1181770.3.217.peg.
- H2O + N6-Acetyl-LL-2,6-diaminoheptanedioate ⇌ LL-2,6-Diaminoheptanedioate + Acetate in the cytosol. N-acetyl-L,L-diaminopimelate deacetylase (EC 3.5.1.47), encoded by 1181770.3.4208_17.peg.
- LL-2,6-Diaminoheptanedioate ⇌ meso-2,6-Diaminoheptanedioate in the cytosol. diaminopimelate epimerase (EC 5.1.1.7), encoded by A17M_RS00320 or WP_001160648.1.
- meso-2,6-Diaminoheptanedioate + H+ → CO2 + L-lysine in the cytosol. diaminopimelate decarboxylase (EC 4.1.1.20), encoded by 1181770.3.2376_21.peg or 1181770.3.4223_22.peg.
- S-Adenosyl-L-methionine + Peptidyl-L-lysine → Protein N6-Methyl-L-Lysine + S-Adenosyl-L-homocysteine in the cytosol. HMR 6975 (EC 2.1.1.43), encoded by A17M_RS08670.
- Protein N6-Methyl-L-Lysine + S-Adenosyl-L-methionine → Protein N6,N6-dimethyl-L-lysine + S-Adenosyl-L-homocysteine in the cytosol. S-Adenosyl-L-Methionine:Cytochrome-C-L-Lysine N6-Methyltransferase (EC 2.1.1.43), encoded by A17M_RS08670.
- H2O + N-Succinyl-LL-2,6-diaminoheptanedioate → LL-2,6-Diaminoheptanedioate + Succinate in the cytosol. succinyl-diaminopimelate desuccinylase (EC 3.5.1.18), encoded by 1181770.3.2670.peg.